sulfolactate degradation III in an organism or community that the file does not name
Subsystem of SRR22360819_bin.4 (ParkinsonLab/Chicken_microbiome), a genome-scale metabolic model of an organism or community that the file does not name. It holds 7 reactions and 2 genes.

1. L-Aspartate:2-oxoglutarate aminotransferase, EC 2.6.1.1
   2-Oxoglutarate + L-Aspartate ⇌ Oxaloacetate + L-Glutamate  (cytosol)
   Genes: k141_100002_9413_8256 or k141_28085_10084_11268
   KEGG R00355; MetaNetX MNXR96079

2. L-Phenylalanine:2-oxoglutarate aminotransferase, EC 2.6.1.1, 2.6.1.57, 2.6.1.27
   2-Oxoglutarate + L-Phenylalanine ⇌ L-Glutamate + Phenylpyruvate  (cytosol)
   Genes: k141_100002_9413_8256 or k141_28085_10084_11268
   MetaNetX MNXR102631

3. L-Tyrosine:2-oxoglutarate aminotransferase, EC 2.6.1.1
   2-Oxoglutarate + L-Tyrosine ⇌ L-Glutamate + p-hydroxyphenylpyruvate  (cytosol)
   Genes: k141_100002_9413_8256 or k141_28085_10084_11268
   KEGG R00734; MetaNetX MNXR105000

4. L-Cysteine:2-oxoglutarate aminotransferase, EC 2.6.1.1
   2-Oxoglutarate + L-Cysteine ⇌ L-Glutamate + Mercaptopyruvate  (cytosol)
   Genes: k141_100002_9413_8256 or k141_28085_10084_11268
   KEGG R00895, R00896; MetaNetX MNXR96990

5. L-Cysteate:2-oxoglutarate aminotransferase, EC 2.6.1.1
   2-Oxoglutarate + L-Cysteate ⇌ L-Glutamate + 3-Sulfopyruvate  (cytosol)
   Genes: k141_100002_9413_8256 or k141_28085_10084_11268
   KEGG R02433; MetaNetX MNXR95161

6. 3-Sulfino-L-alanine:2-oxoglutarate aminotransferase, EC 2.6.1.1
   2-Oxoglutarate + 3-Sulfinoalanine ⇌ L-Glutamate + 3-Sulfinopyruvate  (cytosol)
   Genes: k141_100002_9413_8256 or k141_28085_10084_11268
   KEGG R02619; MetaNetX MNXR107620

7. L-erythro-4-Hydroxyglutamate:2-oxoglutarate aminotransferase, EC 2.6.1.1
   2-Oxoglutarate + (2S,4R)-2-amino-4-hydroxypentanedioate ⇌ L-Glutamate + (2R)-2-hydroxy-4-oxopentanedioate  (cytosol)
   Genes: k141_100002_9413_8256 or k141_28085_10084_11268